PWY-6151-GS in an organism or community that the file does not name
Subsystem of TRUNC_050 (petemeng/metagenomics-best-practices), a genome-scale metabolic model of an organism or community that the file does not name. It holds 4 reactions and 2 genes.

- Homocysteine + 5-Methyltetrahydropteroyltri-L-glutamate → L-Methionine + Tetrahydropteroyltri-L-glutamate in the cytosol. 5-Methyltetrahydropteroyltri-L-glutamate:L-homocysteine S-methyltransferase (EC 2.1.1.14), encoded by TRUNC_050__k141_50134_87.
- H2O + ATP + L-Methionine → H+ + Phosphate + PPi + S-Adenosyl-L-methionine in the cytosol. ATP:L-methionine S-adenosyltransferase (EC 2.5.1.6), encoded by TRUNC_050__k141_21507_51.
- 5-Methyltetrahydropteroyltri-L-glutamate + Selenohomocysteine ⇌ Tetrahydropteroyltri-L-glutamate + Selenomethionine in the cytosol. 5-methyltetrahydropteroyltri-L-glutamate:L-selenohomocysteine Se-methyltransferase (EC 2.1.1.14), encoded by TRUNC_050__k141_50134_87.
- H2O + ATP + Selenomethionine → H+ + Phosphate + PPi + Se-Adenosylselenomethionine in the cytosol. ATP:L-selenomethione S-adenosyltransferase (EC 2.5.1.6), encoded by TRUNC_050__k141_21507_51.